Valine, leucine and isoleucine biosynthesis in Escherichia coli K-12
Subsystem of Escherichia coli K12 SEED model (ModelSEED/ProjectNotebooks), a genome-scale metabolic model of Escherichia coli K-12. It holds 8 reactions and 10 genes.
The model file names no subsystems; reactions are grouped by the subsystem or pathway that their identifiers have in BiGG, VMH, KEGG or MetaCyc, so a group may be only a fragment of its pathway.

reaction | equation | compartment | EC | gene rule | PMID
rxn03437: (R)-2,3-Dihydroxy-3-methylpentanoate hydro-lyase | 2,3-Dihydroxy-3-methylvalerate => H2O + 3MOP | cytosol | 4.2.1.9 | peg.3701 | -
rxn03062: 3-Isopropylmalate:NAD+ oxidoreductase | NAD + 3-Isopropylmalate => NADH + H+ + 2-isopropyl-3-oxosuccinate | cytosol | 1.1.1.85 | peg.74 | -
rxn01208: 2-Oxo-4-methyl-3-carboxypentanoate decarboxylation | H+ + 2-isopropyl-3-oxosuccinate => CO2 + 4MOP | cytosol | - | peg.74 | -
rxn02811: 3-Isopropylmalate hydro-lyase | 3-Isopropylmalate <=> H2O + 2-Isopropylmaleate | cytosol | 4.2.1.33 | peg.72 and peg.73 | -
rxn02789: 2-Isopropylmalate hydro-lyase | 2-Isopropylmalate <=> H2O + 2-Isopropylmaleate | cytosol | 4.2.1.33 | peg.72 and peg.73 | -
rxn00902: 3-Carboxy-3-hydroxy-4-methylpentanoate 3-methyl-2-oxobutanoate-lyase | H2O + Acetyl-CoA + 3-Methyl-2-oxobutanoate => CoA + H+ + 2-Isopropylmalate | cytosol | 2.3.3.13 | peg.75 | -
rxn00904: L-Valine:pyruvate aminotransferase | L-Alanine + 3-Methyl-2-oxobutanoate => Pyruvate + L-Valine | cytosol | 2.6.1.66 | peg.3506 | -
rxn08043: 2-aceto-2-hydroxybutanoate synthase | Pyruvate + H+ + 2-Oxobutyrate => CO2 + 2-Aceto-2-hydroxybutanoate | cytosol | 4.1.3.18 | (peg.3607 and peg.3608) or (peg.78 and peg.79) | -

Genes: peg.3607, peg.3608, peg.78, peg.79, peg.3701, peg.74, peg.72, peg.73, peg.75, peg.3506